Phenylalanine metabolism - Listeria ivanovii WSLC3009
KEGG pathway liw00360
Organism: Listeria ivanovii WSLC3009 (Prokaryotes > Bacteria > Bacilli > Listeria)
Derived from the reference map by orthology, which does not show that the pathway is active here.
Only part of this genome's gene assignments is listed here.
Class: Metabolism > Amino acid metabolism

Reactions:
  Phenylpyruvate <=> L-Phenylalanine. L-Phenylalanine + 2-Oxoglutarate <=> Phenylpyruvate + L-Glutamate (R00694, EC 2.6.1.1, 2.6.1.9). Catalysed by aspartate aminotransferase: AX25_10065; histidinol-phosphate aminotransferase: AX25_10205.
  D-Phenylalanine <=> Phenylpyruvate. D-Phenylalanine + 2-Oxoglutarate <=> Phenylpyruvate + D-Glutamate (R01582, EC 2.6.1.21). Catalysed by D-alanine transaminase: AX25_08450.
  2-Phenylacetamide => Phenylacetic acid. 2-Phenylacetamide + H2O <=> Phenylacetic acid + Ammonia (R02540, EC 3.5.1.4). Catalysed by amidase: AX25_02120, AX25_13475.
